Nitrogen metabolism in an organism or community that the file does not name
Subsystem of 397_or_mb1_mdr_rdr_dp_mb2_lib_bz_fix (JorgeAEP/JorgeEspejel_MasterThesis), a genome-scale metabolic model of an organism or community that the file does not name. It holds 18 reactions and 17 genes.
The model file names no subsystems; reactions are grouped by the subsystem or pathway that their identifiers have in BiGG, VMH, KEGG or MetaCyc, so a group may be only a fragment of its pathway.

1. Agmatine deaminase (AGMDA), EC 3.5.3.12
   Agmatine + H2O -> N-Carbamoylputrescine + Ammonium  (cytosol)
   Genes: NHOLFE_00429
   Rhea 18037, 18038; KEGG R01416; MetaNetX MNXR95529

2. N-carbamoylputrescine amidohydrolase (CBPAH)
   N-Carbamoylputrescine + 2 H2O + H+ -> Bicarbonate + Ammonium + Putrescine  (cytosol)
   Genes: NHOLFE_00861 or NHOLFE_03032
   MetaNetX MNXR96483

3. Cyanate aminohydrolase (CYNTAH), EC 4.2.1.104
   Cyanate + 3 H+ + Bicarbonate -> 2 CO2 + Ammonium  (cytosol)
   Genes: NHOLFE_05521
   Rhea 11120, 11121; KEGG R10079; MetaNetX MNXR138188

4. Urea carboxylase (UREASE), EC 6.3.4.6
   ATP + Bicarbonate + Urea <-> ADP + Allophanate + H+ + Phosphate  (cytosol)
   Genes: NHOLFE_05495
   Rhea 20896, 20897; KEGG R00774; MetaNetX MNXR105149

5. Allophanate hydrolase (ALPHNH), EC 3.5.1.54
   Allophanate + H2O + 3 H+ -> 2 CO2 + 2 Ammonium  (cytosol)
   Genes: NHOLFE_05496 or (NHOLFE_05495 and NHOLFE_05496)
   Rhea 19029, 19030; KEGG R00005; MetaNetX MNXR95786

6. Allantoinase (ALLTN), EC 3.5.2.5
   Allantoin + H2O -> Allantoate + H+  (cytosol)
   Genes: NHOLFE_02509 or NHOLFE_04012
   Rhea 30819, 30820; MetaNetX MNXR95769

7. ANDO1
   Anthranilate + NADH + O2 + 2 H+ -> Catechol + CO2 + NAD+ + Ammonia  (cytosol)
   Genes: NHOLFE_06205 and NHOLFE_06206

8. ANDO2
   Anthranilate + NADPH + O2 + 2 H+ -> Catechol + CO2 + NADP+ + Ammonia  (cytosol)
   Genes: NHOLFE_06205 and NHOLFE_06206

9. Carbamate kinase (CBMKr), EC 2.7.2.2
   ATP + CO2 + Ammonium <-> ADP + Carbamoyl phosphate + 2 H+  (cytosol)
   Genes: NHOLFE_02242
   Rhea 10152, 10153; KEGG R00150; MetaNetX MNXR96482

10. Carboxylic acid dissociation (H2CO3D)
   CO2 + H2O <-> Carbonic acid  (cytosol)
   Genes: NHOLFE_00701 or NHOLFE_00702
   MetaNetX MNXR138493

11. Nitric oxide dioxygenase (NODOx), EC 1.14.12.17
   NADH + 2 Nitric oxide + 2 O2 -> H+ + NAD+ + 2 Nitrate  (cytosol)
   Genes: NHOLFE_01928
   Rhea 19469, 19470; KEGG R05724; MetaNetX MNXR101996

12. Ferredoxin-nitrate reductase (NAR_syn), EC 1.7.7.2
   2 H+ + 2 Reduced ferredoxin + Nitrate -> H2O + 2 Oxidized ferredoxin + Nitrite  (cytosol)
   Genes: NHOLFE_05103
   KEGG R00791; MetaNetX MNXR101913

13. Nitrite Reductase (NADPH) (NTRIR2y), EC 1.7.1.4
   5 H+ + 3 NADPH + Nitrite -> 2 H2O + 3 NADP+ + Ammonium  (cytosol)
   Genes: NHOLFE_05102
   Rhea 24632, 24633; KEGG R00789; MetaNetX MNXR102063

14. Nitrite reductase (NADH) (NTRIRx)
   4 H+ + 3 NADH + Nitrite -> H2O + 3 NAD+ + Ammonium hydroxide  (cytosol)
   Genes: NHOLFE_05102
   MetaNetX MNXR102068

15. Nitrite reductase (NADPH) (NTRIRy), EC 1.7.1.4
   4 H+ + 3 NADPH + Nitrite -> H2O + 3 NADP+ + Ammonium hydroxide  (cytosol)
   Genes: NHOLFE_05102
   MetaNetX MNXR102069

16. Nitrate reductase (NADH) (NITR), EC 1.7.1.1, 1.7.1.2
   H+ + NADH + Nitrate -> H2O + NAD+ + Nitrite  (cytosol)
   Genes: NHOLFE_05103
   Rhea 17913, 17914; KEGG R00794; MetaNetX MNXR101964

17. Nitric oxide dioxygenase (NODOy), EC 1.14.12.17
   NADPH + 2 Nitric oxide + 2 O2 -> H+ + NADP+ + 2 Nitrate  (cytosol)
   Genes: NHOLFE_01928
   Rhea 19465, 19466; KEGG R05725; MetaNetX MNXR101997

18. Ureidoglycolate hydrolase (UGLYCH), EC 3.5.1.116, 3.5.3.19
   H2O + 2 H+ + (-)-Ureidoglycolate -> CO2 + Glyoxylate + 2 Ammonium  (cytosol)
   Genes: NHOLFE_02506
   Rhea 19809, 19810; KEGG R00469; MetaNetX MNXR105091